Cardiolipin Biosynthesis CL(20:2(11Z,14Z)/22:5(7Z,10Z,13Z,16Z,19Z)/18:1(9Z)/14:0) (SMP0254696)

Organism: Homo sapiens
Category: Metabolite Pathway / Metabolic

Description
Cardiolipin (CL) is an important component of the inner mitochondrial membrane where it constitutes about 20% of the total lipid composition. It is essential for the optimal function of numerous enzymes that are involved in mitochondrial energy metabolism (Wikipedia). Cardiolipin biosynthesis occurs mainly in the mitochondria, but there also exists an alternative synthesis route for CDP-diacylglycerol that takes place in the endoplasmic reticulum. This second route may supplement this pathway. All membrane-localized enzymes are coloured dark green in the image. First, dihydroxyacetone phosphate (or glycerone phosphate) from glycolysis is used by the cytosolic enzyme glycerol-3-phosphate dehydrogenase [NAD(+)] to synthesize sn-glycerol 3-phosphate. Second, the mitochondrial outer membrane enzyme glycerol-3-phosphate acyltransferase esterifies an acyl-group to the sn-1 position of sn-glycerol 3-phosphate to form 1-acyl-sn-glycerol 3-phosphate (lysophosphatidic acid or LPA). Third, the enzyme 1-acyl-sn-glycerol-3-phosphate acyltransferase converts LPA into phosphatidic acid (PA or 1,2-diacyl-sn-glycerol 3-phosphate) by esterifying an acyl-group to the sn-2 position of the glycerol backbone. PA is then transferred to the inner mitochondrial membrane to continue cardiolipin synthesis. Fourth, magnesium-dependent phosphatidate cytidylyltransferase catalyzes the conversion of PA into CDP-diacylglycerol. Fifth, CDP-diacylglycerol--glycerol-3-phosphate 3-phosphatidyltransferase synthesizes phosphatidylglycerophosphate (PGP). Sixth, phosphatidylglycerophosphatase and protein-tyrosine phosphatase dephosphorylates PGP to form phosphatidylglycerol (PG). Last, cardiolipin synthase catalyzes the synthesis of cardiolipin by transferring a phosphatidyl group from a second CDP-diacylglycerol to PG. It requires a divalent metal cation cofactor.

Reactions among these elements
1. Dihydroxyacetone phosphate + NADH => Glycerol 3-phosphate + NAD; catalyst: Glycerol-3-phosphate dehydrogenase [NAD(+)], cytoplasmic (GPD1)
2. Eicosadienoyl-CoA + Glycerol 3-phosphate => Coenzyme A + LysoPA(20:2(11Z,14Z)/0:0); catalyst: Glycerol-3-phosphate acyltransferase (GPAM)
3. LysoPA(20:2(11Z,14Z)/0:0) + Clupanodonoyl-CoA => Coenzyme A + PA(20:2(11Z,14Z)/22:5(7Z,10Z,13Z,16Z,19Z)); catalyst: 1-Acyl-sn-glycerol-3-phosphate acyltransferase epsilon

Proteins
Glycerol-3-phosphate dehydrogenase [NAD(+)], cytoplasmic (GPD1, P21695); 1-Acyl-sn-glycerol-3-phosphate acyltransferase epsilon (AGPAT5, Q9NUQ2); Phosphatidate cytidylyltransferase 2 (CDS2, O95674); CDP-diacylglycerol--glycerol-3-phosphate 3-phosphatidyltransferase, mitochondrial (PGS1, Q32NB8); Phosphatidylglycerophosphatase and protein-tyrosine phosphatase 1 (PTPMT1, Q8WUK0); Cardiolipin synthase (CRLS1, Q9UJA2); Glycerol-3-phosphate acyltransferase

Genes in the diagram
GPAM

Metabolites
CDP-DG(18:1(9Z)/14:0); Clupanodonoyl-CoA; Coenzyme A; Cytidine monophosphate; Cytidine triphosphate; Dihydroxyacetone phosphate; Eicosadienoyl-CoA; Glycerol 3-phosphate; Hydrogen Ion; LysoPA(20:2(11Z,14Z)/0:0); NAD; NADH; PA(20:2(11Z,14Z)/22:5(7Z,10Z,13Z,16Z,19Z)); PG(16:0/16:0); Phosphate; Pyrophosphate; Water

References
PMID 16678169, PMID 21173190, PMID 22409430, PMID 18238778, PMID 16460752, PMID 24549054, PMID 7772607, PMID 14702039, PMID 17974005